Nitrogen metabolism in an organism or community that the file does not name
Subsystem of ModelinRefCondition_thf_c (bgoli/cbmpy-dev), a genome-scale metabolic model of an organism or community that the file does not name. It holds 5 reactions.
The model file names no subsystems; reactions are grouped by the subsystem or pathway that their identifiers have in BiGG, VMH, KEGG or MetaCyc, so a group may be only a fragment of its pathway.

reaction | equation | compartment | EC | gene rule | PMID
ferredoxin-nitrate reductase | 2 H+ + 2 Reduced ferredoxin + Nitrate → H2O + 2 Oxidized ferredoxin + Nitric acid | cytosol | 1.7.7.2 | - | -
Ferredoxin-Nitrite Reductase | 8 H+ + 6 Reduced ferredoxin + Nitric acid → 2 H2O + Ammonium + 6 Oxidized ferredoxin | cytosol | 1.7.7.1 | - | -
Cyanate aminohydrolase | 3 H+ + Bicarbonate + Cyanate → 2 CO2 + Ammonium | cytosol | 4.2.1.104 | - | -
L-glutamate_ferredoxin oxidoreductase | 2 H+ + 2-Oxoglutarate + L-Glutamine + 2 Reduced ferredoxin → 2 L-Glutamate + 2 Oxidized ferredoxin | cytosol | 1.4.7.1 | - | -
glycine cleavage system, cytosol | NADH + CO2 + Ammonium + 5,10-Methylenetetrahydrofolate → NAD+ + 5,6,7,8-Tetrahydrofolate + Glycine | cytosol | 1.4.4.2, 1.8.1.4, 2.1.2.10 | - | -